Pentose phosphate pathway in an organism or community that the file does not name
Subsystem of bg11-EX_photon_e:706.676-1_a_sunrise_30Context_Model (extrevaro/e-merlin), a genome-scale metabolic model of an organism or community that the file does not name. It holds 11 reactions and 12 genes.
The model file names no subsystems; reactions are grouped by the subsystem or pathway that their identifiers have in BiGG, VMH, KEGG or MetaCyc, so a group may be only a fragment of its pathway.

- Nicotinamide adenine dinucleotide phosphate + Beta D glucose 6 phosphate C6H11O9P => H+ + Nicotinamide adenine dinucleotide phosphate - reduced + 6-phospho-D-glucono-1,5-lactone in the cytosol. Beta-D-Glucose-6-phosphate NADP+ 1-oxoreductase (EC 1.1.1.363, 1.1.1.49), encoded by SGL_RS06375.
- H2O + 6-phospho-D-glucono-1,5-lactone => H+ + 6-Phospho-D-gluconate in the cytosol. 6-phosphogluconolactonase (EC 3.1.1.31), encoded by SGL_RS17560.
- Nicotinamide adenine dinucleotide phosphate + 6-Phospho-D-gluconate => Nicotinamide adenine dinucleotide phosphate - reduced + CO2 + D-Ribulose 5-phosphate in the cytosol. Phosphogluconate dehydrogenase (EC 1.1.1.351, 1.1.1.44), encoded by SGL_RS12985.
- D-Ribulose 5-phosphate <=> D-Xylulose 5-phosphate in the cytosol. Ribulose 5-phosphate 3-epimerase (EC 5.1.3.1), encoded by SGL_RS09950.
- Alpha-D-Ribose 5-phosphate + D-Xylulose 5-phosphate <=> Glyceraldehyde 3-phosphate + Sedoheptulose 7-phosphate in the cytosol. Transketolase (EC 2.2.1.1), encoded by SGL_RS05660.
- D-Erythrose 4-phosphate + D-Xylulose 5-phosphate <=> Glyceraldehyde 3-phosphate + D-Fructose 6-phosphate in the cytosol. Transketolase (EC 2.2.1.1), encoded by SGL_RS05660.
- ATP C10H12N5O13P3 + Sedoheptulose 7-phosphate => ADP C10H12N5O10P2 + H+ + Sedoheptulose 1,7-bisphosphate in the cytosol. Phosphofructokinase (s7p) (EC 2.7.1, 2.7.1.11), encoded by SGL_RS03255 or SGL_RS16400.
- Sedoheptulose 1,7-bisphosphate <=> D-Erythrose 4-phosphate + Dihydroxyacetone phosphate in the cytosol. Sedoheptulose 1,7-bisphosphate D-glyceraldehyde-3-phosphate-lyase (EC 4.1.2, 4.1.2.13), encoded by SGL_RS11345 or SGL_RS13385.
- H2O + Sedoheptulose 1,7-bisphosphate => Phosphate + Sedoheptulose 7-phosphate in the cytosol. Sedoheptulose-bisphosphatase (EC 3.1.3.11, 3.1.3.37), encoded by SGL_RS09170.
- Alpha-D-Ribose 5-phosphate <=> D-Ribulose 5-phosphate in the cytosol. Ribose-5-phosphate isomerase (EC 5.3.1.6), encoded by SGL_RS10960 or SGL_RS14580.
- D-Glucose 6-phosphate + Nicotinamide adenine dinucleotide phosphate => H+ + Nicotinamide adenine dinucleotide phosphate - reduced + 6-phospho-D-glucono-1,5-lactone in the cytosol. Glucose 6-phosphate dehydrogenase (EC 1.1.1.363, 1.1.1.49), encoded by SGL_RS06375.